The Consensus Genome-Scale Metabolic Model of Yeast (hongzhonglu/digital_cell_course): Valine, leucine and isoleucine metabolism
Organism: Saccharomyces cerevisiae S288C
21 reactions and 11 genes.

1. 2-aceto-2-hydroxybutanoate synthase (r_0016), EC 2.2.1.6
   2-oxobutanoate + H+ + pyruvate -> (S)-2-acetyl-2-hydroxybutanoate + CO2  (mitochondrion)
   Genes: (ILV6 and ILV2) or ILV2
   Evidence: PMID 8972574

2. ketol-acid reductoisomerase (2-aceto-2-hydroxybutanoate) (r_0669), EC 1.1.1.86
   (S)-2-acetyl-2-hydroxybutanoate + H+ + NADPH -> (2R,3R)-2,3-dihydroxy-3-methylpentanoate + NADP(+)  (mitochondrion)
   Genes: ILV5
   Evidence: PMID 3027658

3. dihydroxy-acid dehydratase (2,3-dihydroxy-3-methylpentanoate) (r_0353), EC 4.2.1.9
   (2R,3R)-2,3-dihydroxy-3-methylpentanoate -> (S)-3-methyl-2-oxopentanoate + H2O  (mitochondrion)
   Genes: ILV3
   Evidence: PMID 14576278

4. isoleucine transaminase (r_0664), EC 2.6.1.42
   2-oxoglutarate + L-isoleucine <-> (S)-3-methyl-2-oxopentanoate + L-glutamate  (mitochondrion)
   Genes: BAT1
   Evidence: PMID 8798704

5. leucine transaminase (r_0700), EC 2.6.1.42
   2-oxoglutarate + L-leucine <-> 4-methyl-2-oxopentanoate + L-glutamate  (mitochondrion)
   Genes: BAT1
   Evidence: PMID 8798704

6. valine transaminase, mitochondiral (r_1088), EC 2.6.1.42
   2-oxoglutarate + L-valine <-> 3-methyl-2-oxobutanoate + L-glutamate  (mitochondrion)
   Genes: BAT1
   Evidence: PMID 9748245

7. 2-isopropylmalate synthase (r_0025), EC 2.3.3.13
   3-methyl-2-oxobutanoate + acetyl-CoA + H2O -> 2-isopropylmalate + CoA + H+  (mitochondrion)
   Genes: LEU4
   Evidence: PMID 6090272

8. 2-oxo-4-methyl-3-carboxypentanoate decarboxylation (r_0030), EC 2.6.1.42
   (2S)-2-isopropyl-3-oxosuccinate + H+ -> 4-methyl-2-oxopentanoate + CO2  (mitochondrion)

9. 3-isopropylmalate dehydratase (r_0060), EC 4.2.1.33
   (2R,3S)-3-isopropylmalate <-> 2-isopropylmaleic acid + H2O  (cytoplasm)
   Genes: LEU1
   Evidence: PMID 3071717

10. 2-isopropylmalate hydratase (r_0023), EC 4.2.1.33
   2-isopropylmaleic acid + H2O <-> 2-isopropylmalate  (cytoplasm)
   Genes: LEU1
   Evidence: PMID 3071717

11. 3-isopropylmalate dehydrogenase (r_0061), EC 1.1.1.85
   (2R,3S)-3-isopropylmalate + NAD -> (2S)-2-isopropyl-3-oxosuccinate + H+ + NADH  (cytoplasm)
   Genes: LEU2
   Evidence: PMID 6297759

12. 2-oxo-4-methyl-3-carboxypentanoate decarboxylation (r_0029), EC 2.6.1.42
   (2S)-2-isopropyl-3-oxosuccinate + H+ -> 4-methyl-2-oxopentanoate + CO2  (cytoplasm)

13. leucine transaminase (r_0699), EC 2.6.1.42
   2-oxoglutarate + L-leucine <-> 4-methyl-2-oxopentanoate + L-glutamate  (cytoplasm)
   Genes: BAT2
   Evidence: PMID 9748245

14. isoleucine transaminase (r_0663), EC 2.6.1.42
   2-oxoglutarate + L-isoleucine <-> (S)-3-methyl-2-oxopentanoate + L-glutamate  (cytoplasm)
   Genes: BAT2
   Evidence: PMID 8798704

15. valine transaminase (r_1087), EC 2.6.1.42
   2-oxoglutarate + L-valine <-> 3-methyl-2-oxobutanoate + L-glutamate  (cytoplasm)
   Genes: BAT2
   Evidence: PMID 9748245

16. 2-isopropylmalate synthase (r_0024), EC 2.3.3.13
   3-methyl-2-oxobutanoate + acetyl-CoA + H2O -> 2-isopropylmalate + CoA + H+  (cytoplasm)
   Genes: LEU4 or LEU9
   Evidence: PMID 6090272

17. acetolactate synthase (r_0097), EC 2.2.1.6
   H+ + 2 pyruvate -> 2-acetyllactic acid + CO2  (mitochondrion)
   Genes: (ILV6 and ILV2) or ILV2
   Evidence: PMID 8972574

18. acetohydroxy acid isomeroreductase (r_0096), EC 1.1.1.86
   2-acetyllactic acid + H+ + NADPH -> (R)-2,3-dihydroxy-3-methylbutanoate + NADP(+)  (mitochondrion)
   Genes: ILV5
   Evidence: PMID 8972574

19. dihydroxy-acid dehydratase (2,3-dihydroxy-3-methylbutanoate) (r_0352), EC 4.2.1.9
   (R)-2,3-dihydroxy-3-methylbutanoate -> 3-methyl-2-oxobutanoate + H2O  (mitochondrion)
   Genes: ILV3
   Evidence: PMID 14576278

20. (S)-Methylmalonate semialdehyde:NAD+ oxidoreductase (r_4298), EC 1.2.1.3
   H2O + NAD + (S)-Methylmalonate semialdehyde <-> 2 H+ + NADH + Methylmalonate  (cytoplasm)
   Genes: HFD1
   Note: added after new annotation (PR #142)

21. (2R,3S)-3-methylmalate:NAD+ oxidoreductase (r_4581), EC 1.1.1.-, 1.1.1.85
   NAD + (2R,3S)-3-methylmalate -> 2-oxobutanoate + CO2 + NADH  (cytoplasm)
   Note: metabolites observed in metabolomics data (PR #156)